Model Exported from COBRA Toolbox (emilpaulitz/PCM): MetaCyc:phylloquinol biosynthesis
Organism: an organism or community that the file does not name
5 reactions and 3 genes.

1. phytyl-diphosphate:2-carboxy-1,4-naphthoquinone phytyltransferase (R12255), EC 2.5.1.130
   [PR010401] Phytyl_diphosphate + 2-Carboxy-1,4-naphthoquinone + 0.865382 prot_Q0WUA3 => Diphosphate, Pyrophosphate + 2-Phytyl-1,4-naphthoquinone + CO2, carbon dioxide  (chloroplast)
   Genes: At1g60600
   Rhea 47740, 47741; KEGG R12255; MetaNetX MNXR121957
   Note: Evidence and GPR from Uniprot or BRENDA

2. NADPH:demethylphylloquinone oxidoreductase (R11061), EC 1.6.5.12
   NADPH + H+, proton + 2-Phytyl-1,4-naphthoquinone + 1.78686 prot_Q8GXR9 => NADP+ + Demethylphylloquinol  (chloroplast)
   Genes: At5g08740
   Rhea 47744, 47745; KEGG R11061; MetaNetX MNXR114364

3. S-adenosyl-L-methionine:2-phytyl-1,4-naphthoquinol C-methyltransferase (R04994), EC 2.1.1.329
   Demethylphylloquinol + S-Adenosylmethionine + 18.3403 prot_Q3ED65 => H+, proton + Phylloquinol + Adenosylhomocysteine  (chloroplast)
   Genes: At1g23360
   Rhea 40551, 40552; KEGG R04994; MetaNetX MNXR109275

4. S-adenosyl-L-methionine:2-phytyl-1,4-naphthoquinol C-methyltransferase (reversible) (R04994_REV), EC 2.1.1.329
   H+, proton + Phylloquinol + Adenosylhomocysteine + 18.3403 prot_Q3ED65 => Demethylphylloquinol + S-Adenosylmethionine  (chloroplast)
   Genes: At1g23360
   Rhea 40551, 40552; KEGG R04994; MetaNetX MNXR109275

5. NADPH:demethylphylloquinone oxidoreductase (reversible) (R11061_REV), EC 1.6.5.12
   NADP+ + Demethylphylloquinol + 3.08091 prot_Q8GXR9 => NADPH + H+, proton + 2-Phytyl-1,4-naphthoquinone  (chloroplast)
   Genes: At5g08740
   Rhea 47744, 47745; KEGG R11061; MetaNetX MNXR114364

Genes: At1g23360, At5g08740, At1g60600